Membrane Lipid Metabolism in Bacillus subtilis subsp. subtilis str. 168
Subsystem of flh2_transposed_filled_constrained (YahyaFarooqi/AntiGEM), a genome-scale metabolic model of Bacillus subtilis subsp. subtilis str. 168. It holds 17 reactions and 10 genes.
The model file names no subsystems; reactions are grouped by the subsystem or pathway that their identifiers have in BiGG, VMH, KEGG or MetaCyc, so a group may be only a fragment of its pathway.

- Acetyl-CoA + Butanoyl-CoA <=> 3-Oxohexanoyl-CoA + CoA in the cytosol. Acetyl-CoA C-acyltransferase (butanoyl-CoA) (r) (EC 2.3.1.9, 2.3.1.16), encoded by fadA [BSU32830].
- 3-Oxohexanoyl-CoA + H+ + NADH <=> (S)-3-Hydroxyhexanoyl-CoA + NAD+ in the cytosol. 3-hydroxyacyl-CoA dehydrogenase (3-oxohexanoyl-CoA) (EC 1.1.1.35, 1.1.1.211), encoded by fadN [BSU32840].
- (S)-3-Hydroxyhexanoyl-CoA <=> H2O + Trans-Hex-2-enoyl-CoA in the cytosol. 3-hydroxyacyl-CoA dehydratase (3-hydroxyhexanoyl-CoA) (EC 4.2.1.17, 4.2.1.74), encoded by fadB [BSU28540] or ldeF [BSU18220].
- Acetyl-CoA + Hexanoyl-CoA (n-C6:0CoA) <=> 3-Oxooctanoyl-CoA + CoA in the cytosol. Acetyl-CoA C-acyltransferase (hexanoyl-CoA) (r) (EC 2.3.1.9), encoded by fadA [BSU32830].
- 3-Oxooctanoyl-CoA + H+ + NADH <=> (S)-3-Hydroxyoctanoyl-CoA + NAD+ in the cytosol. 3-hydroxyacyl-CoA dehydrogenase (3-oxooctanoyl-CoA) (EC 1.1.1.35, 1.1.1.211), encoded by fadN [BSU32840].
- (S)-3-Hydroxyoctanoyl-CoA <=> H2O + Trans-Oct-2-enoyl-CoA in the cytosol. 3-hydroxyacyl-CoA dehydratase (3-hydroxyoctanoyl-CoA) (EC 4.2.1.17, 4.2.1.74), encoded by ldeF [BSU18220] or fadB [BSU28540].
- Acetyl-CoA + Octanoyl-CoA (n-C8:0CoA) <=> 3-Oxodecanoyl-CoA + CoA in the cytosol. Acetyl-CoA C-acyltransferase (octanoyl-CoA) (r) (EC 2.3.1.9, 2.3.1.16), encoded by fadA [BSU32830].
- 3-Oxodecanoyl-CoA + H+ + NADH <=> (S)-3-Hydroxydecanoyl-CoA + NAD+ in the cytosol. 3-hydroxyacyl-CoA dehydrogenase (3-oxodecanoyl-CoA) (EC 1.1.1.35, 1.1.1.211), encoded by fadN [BSU32840].
- (S)-3-Hydroxydecanoyl-CoA <=> Trans-Dec-2-enoyl-CoA + H2O in the cytosol. 3-hydroxyacyl-CoA dehydratase (3-hydroxydecanoyl-CoA) (EC 4.2.1.17, 4.2.1.74), encoded by ldeF [BSU18220] or fadB [BSU28540].
- Acetyl-CoA + Tetradecanoyl-CoA (n-C14:0CoA) <=> 3-Oxohexadecanoyl-CoA + CoA in the cytosol. Acetyl-CoA C-acyltransferase (tetradecanoyl-CoA) (r) (EC 2.3.1.9, 2.3.1.16, 2.3.1.155), encoded by fadA [BSU32830].
- 3-Oxohexadecanoyl-CoA + H+ + NADH <=> (S)-3-Hydroxyhexadecanoyl-CoA + NAD+ in the cytosol. 3-hydroxyacyl-CoA dehydrogenase (3-oxohexadecanoyl-CoA) (EC 1.1.1.35, 1.1.1.211), encoded by fadN [BSU32840].
- (S)-3-Hydroxyhexadecanoyl-CoA <=> H2O + Trans-Hexadec-2-enoyl-CoA in the cytosol. 3-hydroxyacyl-CoA dehydratase (3-hydroxyhexadecanoyl-CoA) (EC 4.2.1.17, 4.2.1.74), encoded by ldeF [BSU18220] or fadB [BSU28540].
- 2 Acetyl-CoA <=> Acetoacetyl-CoA + CoA in the cytosol. Acetyl-CoA C-acetyltransferase (EC 2.3.1.9), encoded by mmgA [BSU24170].
- Acetyl-CoA + ATP + Bicarbonate => ADP + H+ + Malonyl CoA + Phosphate in the cytosol. Acetyl-CoA carboxylase (EC 6.4.1.2), encoded by accA [BSU29200] and accD [BSU29210] and accB [BSU24350] and accC [BSU24340] and birA [BSU22440].
- 3-Oxododecanoyl-CoA + H+ + NADH <=> (S)-3-Hydroxydodecanoyl-CoA + NAD+ in the cytosol. 3-hydroxyacyl-CoA dehydrogenase (3-oxododecanoyl-CoA) (EC 1.1.1.35, 1.1.1.211), encoded by fadN [BSU32840].
- 3-Oxotetradecanoyl-CoA + H+ + NADH <=> (S)-3-Hydroxytetradecanoyl-CoA + NAD+ in the cytosol. 3-hydroxyacyl-CoA dehydrogenase (3-oxotetradecanoyl-CoA) (EC 1.1.1.35, 1.1.1.211), encoded by fadN [BSU32840].
- (S)-3-Hydroxytetradecanoyl-CoA <=> H2O + Trans-Tetradec-2-enoyl-CoA in the cytosol. 3-hydroxyacyl-CoA dehydratase (3-hydroxytetradecanoyl-CoA) (EC 4.2.1.17, 4.2.1.74), encoded by ldeF [BSU18220] or fadB [BSU28540].

Genes: fadA, mmgA, accA, accD, accB, accC, birA, fadN, fadB, ldeF